Chloroalkane and chloroalkene degradation in Burkholderia pseudomallei MSHR346
Subsystem of Path2Models BMID000000140748, a genome-scale metabolic model of Burkholderia pseudomallei MSHR346. It holds 6 reactions and 10 genes.
The model assigns no subsystems; reactions are grouped by the KEGG pathway of their KEGG reaction, so a group may be only a fragment of its pathway. Arrows are two-way because the pipeline did not curate directions.

1. Chloroacetic acid halidohydrolase (MNXR9912_i), EC 3.8.1.10, 3.8.1.2, 3.8.1.3, 3.8.1.9
   H(+) + glycolate + Cl(-) <=> chloroacetate + H2O  (intracellular)
   Genes: GBP346_A0267 or GBP346_A2598 or GBP346_A3756 or MetaCyc_GHVQ_645_MONOMER or MetaCyc_GHVQ_2590_MONOMER

2. Chloroacetaldehyde:NAD+ oxidoreductase (MNXR16009_i), EC 1.2.1.-, 1.2.1.3
   2 H(+) + NADH(2-) + chloroacetate <=> chloroacetaldehyde + H2O + NAD(+)  (intracellular)
   Genes: GBP346_A1075 or GBP346_A2256 or GBP346_A4109

3. trans-3-Chloro-2-propene-1-ol:NAD+ oxidoreductase (MNXR15972_i), EC 1.1.1.1
   H(+) + NADH(2-) + trans-3-Chloroallyl aldehyde <=> 3-chloroprop-2-en-1-ol + NAD(+)  (intracellular)
   Genes: GBP346_A0790 or GBP346_A2168

4. cis-3-chloro-2-propene-1-ol:NAD+ oxidoreductase (MNXR15973_i), EC 1.1.1.1
   H(+) + NADH(2-) + cis-3-Chloroallyl aldehyde <=> cis-3-chloroprop-2-en-1-ol + NAD(+)  (intracellular)
   Genes: GBP346_A0790 or GBP346_A2168

5. R05237 (MNXR15975_i), EC 1.2.1.3
   H2O + trans-3-Chloroallyl aldehyde <=> 2 H(+) + 3-chloroacrylate  (intracellular)
   Genes: GBP346_A1075 or GBP346_A2256 or GBP346_A4109

6. R05238 (MNXR59811_i), EC 1.2.1.3
   H2O + cis-3-Chloroallyl aldehyde <=> 2 H(+) + cis-3-Chloroacrylic acid  (intracellular)
   Genes: GBP346_A1075 or GBP346_A2256 or GBP346_A4109

Genes: GBP346_A0267, GBP346_A2598, GBP346_A3756, MetaCyc_GHVQ_645_MONOMER, MetaCyc_GHVQ_2590_MONOMER, GBP346_A0790, GBP346_A2168, GBP346_A1075, GBP346_A2256, GBP346_A4109